One subsystem of Path2Models BMID000000141309, a genome-scale metabolic model of Escherichia coli O157:H7 str. Sakai: 8 reactions and 16 genes.
The model assigns no subsystems; reactions are grouped by the KEGG pathway of their KEGG reaction, so a group may be only a fragment of its pathway. Arrows are two-way because the pipeline did not curate directions.

- CoA + acetyl phosphate(2-) ⇌ acetyl-CoA(4-) + phosphate in the intracellular. acetyl-CoA:phosphate acetyltransferase (EC 2.3.1.8), encoded by ECs3181 or ECs3320 or MetaCyc_GJFA_3281_MONOMER or MetaCyc_GJFA_3134_MONOMER. KEGG R00230.
- H(+) + L-cysteate(1-) ⇌ CO(2) + taurine in the intracellular. 3-Sulfo-L-alanine carboxy-lyase (taurine-forming) (EC 4.1.1.-, 4.1.1.15, 4.1.1.29), encoded by ECs2098 or ECs4397. KEGG R01682.
- CO(2) + ammonioacetaldehyde + succinate(2-) + HSO(3)(-) ⇌ 2-oxoglutarate + taurine + dioxygen in the intracellular. Taurine, 2-oxoglutarate:O2 oxidoreductase (sulfite-forming) (EC 1.14.11.17), encoded by ECs0422 or MetaCyc_GJFA_416_MONOMER. KEGG R05320.
- H2O + NAD(+) + L-glutamate ⇌ H(+) + NADH(2-) + NH4(+) + 2-oxoglutarate in the intracellular. L-glutamate:NAD+ oxidoreductase (deaminating) (EC 1.4.1.2, 1.4.1.3, 1.4.1.4), encoded by ECs2467 or ECs1011 or ECs4091 or ECs4092. KEGG R00243.
- H2O + L-alanine zwitterion + NAD(+) ⇌ H(+) + NADH(2-) + NH4(+) + pyruvate in the intracellular. L-Alanine:NAD+ oxidoreductase (deaminating) (EC 1.4.1.1), encoded by ECs3174. KEGG R00396.
- taurine + (5-L-Glutamyl)-peptide ⇌ a peptide + 5-Glutamyl-taurine in the intracellular. (5-L-glutamyl)-peptide:taurine 5-glutamyltransferase (EC 2.3.2.2), encoded by ECs4293. KEGG R01687.
- H(+) + 3-sulfino-L-alanine ⇌ CO(2) + hypotaurine zwitterion in the intracellular. 3-Sulfino-L-alanine carboxy-lyase (EC 4.1.1.15, 4.1.1.29), encoded by ECs2098 or ECs4397. KEGG R02466.
- acetyl phosphate(2-) + ADP ⇌ acetate + ATP in the intracellular. ATP:acetate phosphotransferase (EC 2.7.2.1, 2.7.2.15), encoded by ECs3180 or MetaCyc_GJFA_3133_MONOMER. KEGG R00315.

Genes: ECs0422, MetaCyc_GJFA_416_MONOMER, ECs3181, ECs3320, MetaCyc_GJFA_3281_MONOMER, MetaCyc_GJFA_3134_MONOMER, ECs2098, ECs4397, ECs4293, ECs3180, MetaCyc_GJFA_3133_MONOMER, ECs2467, ECs1011, ECs4091, ECs4092, ECs3174

Subsystem: Taurine and hypotaurine metabolism